type I lipoteichoic acid biosynthesis (S. aureus) in an organism or community that the file does not name
Subsystem of GCA_002925905.1 (dienerlab/2026_strain_course), a genome-scale metabolic model of an organism or community that the file does not name. It holds 50 reactions and 7 genes.

- UTP + Glucose-1-phosphate <=> PPi + UDP-glucose in the cytosol. UTP:alpha-D-glucose-1-phosphate uridylyltransferase (EC 2.7.7.64, 2.7.7.9), encoded by PRDB01000002_1_226 or PRDB01000002_1_621.
- CTP + 1,2-diacyl-sn-glycerol 3-phosphate <=> PPi + H+ + CDP-diacylglycerol in the cytosol. CTP:phosphatidate cytidyltransferase (EC 2.7.7.41), encoded by PRDB01000001_1_1156.
- Glycerol-3-phosphate + CDP-diacylglycerol <=> CMP + Phosphatidylglycerophosphate in the cytosol. CDPdiacylglycerol:sn-glycerol-3-phosphate 3-phosphatidyltransferase (EC 2.7.8.5), encoded by PRDB01000002_1_453.
- H2O + Phosphatidylglycerophosphate => Phosphate + H+ + Phosphatidylglycerol in the cytosol. Phosphatidylglycerophosphate phosphohydrolase (EC 3.1.3.27), encoded by PRDB01000010_1_62 or PRDB01000014_1_28 or PRDB01000021_1_41.
- H2O + Phosphatidylglycerophosphate => Phosphate + H+ + Phospatidylglycerol (Ecoli) in the cytosol. Phosphatidylglycerol phosphate phosphatase (Ecoli) (EC 3.1.3.27), encoded by PRDB01000010_1_62 or PRDB01000014_1_28 or PRDB01000021_1_41.
- UTP + beta-L-Arabinose 1-phosphate <=> PPi + UDP-L-arabinose in the cytosol. UTP:beta-L-arabinose-1-phosphate uridylyltransferase (EC 2.7.7.64, 2.7.7.9), encoded by PRDB01000002_1_226 or PRDB01000002_1_621.
- CTP + 1,2-didodecanoyl-sn-glycerol 3-phosphate => PPi + H+ + CDP-1,2-didodecanoylglycerol in the cytosol. CDP-diacylglycerol synthetase (n-C12:0) (EC 2.7.7.41), encoded by PRDB01000001_1_1156.
- Glycerol-3-phosphate + CDP-1,2-didodecanoylglycerol => CMP + Phosphatidylglycerophosphate didodecanoyl in the cytosol. Phosphatidylglycerol synthase (n-C12:0) (EC 2.7.8.5), encoded by PRDB01000002_1_453.
- H2O + Phosphatidylglycerophosphate didodecanoyl => Phosphate + H+ + Phosphatidylglycerol didodecanoyl in the cytosol. phosphatidylglycerol phosphate phosphatase (n-C14:0) (EC 3.1.3.27), encoded by PRDB01000010_1_62 or PRDB01000014_1_28 or PRDB01000021_1_41.
- CTP + 1,2-ditetradecanoyl-sn-glycerol 3-phosphate => PPi + H+ + CDP-1,2-ditetradecanoylglycerol in the cytosol. CDP-diacylglycerol synthetase (n-C14:0) (EC 2.7.7.41), encoded by PRDB01000001_1_1156.
- Glycerol-3-phosphate + CDP-1,2-ditetradecanoylglycerol => CMP + Phosphatidylglycerophosphate ditetradecanoyl in the cytosol. Phosphatidylglycerol synthase (n-C14:0) (EC 2.7.8.5), encoded by PRDB01000002_1_453.
- H2O + Phosphatidylglycerophosphate ditetradecanoyl => Phosphate + H+ + Phosphatidylglycerol ditetradecanoyl in the cytosol. phosphatidylglycerol phosphate phosphatase (n-C14:0) (EC 3.1.3.27), encoded by PRDB01000010_1_62 or PRDB01000014_1_28 or PRDB01000021_1_41.
- CTP + 1,2-ditetradec-7-enoyl-sn-glycerol 3-phosphate => PPi + H+ + CDP-1,2-ditetradec-7-enoylglycerol in the cytosol. CDP-diacylglycerol synthetase (n-C14:1) (EC 2.7.7.41), encoded by PRDB01000001_1_1156.
- Glycerol-3-phosphate + CDP-1,2-ditetradec-7-enoylglycerol => CMP + Phosphatidylglycerophosphate ditetradec-7-enoyl in the cytosol. Phosphatidylglycerol synthase (n-C14:1) (EC 2.7.8.5), encoded by PRDB01000002_1_453.
- H2O + Phosphatidylglycerophosphate ditetradec-7-enoyl => Phosphate + H+ + Phosphatidylglycerol ditetradec-7-enoyl in the cytosol. phosphatidylglycerol phosphate phosphatase (n-C14:1) (EC 3.1.3.27), encoded by PRDB01000010_1_62 or PRDB01000014_1_28 or PRDB01000021_1_41.
- CTP + 1,2-dihexadecanoyl-sn-glycerol 3-phosphate => PPi + H+ + CDP-1,2-dihexadecanoylglycerol in the cytosol. CDP-diacylglycerol synthetase (n-C16:0) (EC 2.7.7.41), encoded by PRDB01000001_1_1156.
- Glycerol-3-phosphate + CDP-1,2-dihexadecanoylglycerol => CMP + Phosphatidylglycerophosphate dihexadecanoyl in the cytosol. Phosphatidylglycerol synthase (n-C16:0) (EC 2.7.8.5), encoded by PRDB01000002_1_453.
- H2O + Phosphatidylglycerophosphate dihexadecanoyl => Phosphate + H+ + Phosphatidylglycerol dihexadecanoyl in the cytosol. phosphatidylglycerol phosphate phosphatase (n-C16:0) (EC 3.1.3.27), encoded by PRDB01000010_1_62 or PRDB01000014_1_28 or PRDB01000021_1_41.
- CTP + 1,2-dihexadec-9-enoyl-sn-glycerol 3-phosphate => PPi + H+ + CDP-1,2-dihexadec-9-enoylglycerol in the cytosol. CDP-diacylglycerol synthetase (n-C16:1) (EC 2.7.7.41), encoded by PRDB01000001_1_1156.
- Glycerol-3-phosphate + CDP-1,2-dihexadec-9-enoylglycerol => CMP + Phosphatidylglycerophosphate dihexadec-9-enoyl in the cytosol. Phosphatidylglycerol synthase (n-C16:1) (EC 2.7.8.5), encoded by PRDB01000002_1_453.
- H2O + Phosphatidylglycerophosphate dihexadec-9-enoyl => Phosphate + H+ + Phosphatidylglycerol dihexadec-9-enoyl in the cytosol. phosphatidylglycerol phosphate phosphatase (n-C16:1) (EC 3.1.3.27), encoded by PRDB01000010_1_62 or PRDB01000014_1_28 or PRDB01000021_1_41.
- CTP + 1,2-dioctadecanoyl-sn-glycerol 3-phosphate => PPi + H+ + CDP-1,2-dioctadecanoylglycerol in the cytosol. CDP-diacylglycerol synthetase (n-C18:0) (EC 2.7.7.41), encoded by PRDB01000001_1_1156.
- Glycerol-3-phosphate + CDP-1,2-dioctadecanoylglycerol => CMP + Phosphatidylglycerophosphate dioctadecanoyl in the cytosol. Phosphatidylglycerol synthase (n-C18:0) (EC 2.7.8.5), encoded by PRDB01000002_1_453.
- H2O + Phosphatidylglycerophosphate dioctadecanoyl => Phosphate + H+ + Phosphatidylglycerol dioctadecanoyl in the cytosol. phosphatidylglycerol phosphate phosphatase (n-C18:0) (EC 3.1.3.27), encoded by PRDB01000010_1_62 or PRDB01000014_1_28 or PRDB01000021_1_41.
- CTP + 1,2-dioctadec-11-enoyl-sn-glycerol 3-phosphate => PPi + H+ + CDP-1,2-dioctadec-11-enoylglycerol in the cytosol. CDP-diacylglycerol synthetase (n-C18:1) (EC 2.7.7.41), encoded by PRDB01000001_1_1156.
- Glycerol-3-phosphate + CDP-1,2-dioctadec-11-enoylglycerol => CMP + Phosphatidylglycerophosphate dioctadec-11-enoyl in the cytosol. Phosphatidylglycerol synthase (n-C18:1) (EC 2.7.8.5), encoded by PRDB01000002_1_453.
- H2O + Phosphatidylglycerophosphate dioctadec-11-enoyl => Phosphate + H+ + Phosphatidylglycerol dioctadec-11-enoyl in the cytosol. phosphatidylglycerol phosphate phosphatase (n-C18:1) (EC 3.1.3.27), encoded by PRDB01000010_1_62 or PRDB01000014_1_28 or PRDB01000021_1_41.
- CTP + 1,2-diisoheptadecanoyl-sn-glycerol 3-phosphate <=> PPi + H+ + CDP-1,2-diisoheptadecanoylglycerol in the cytosol. isoheptadecanoyl-phosphatidate cytidylyltransferase (EC 2.7.7.41), encoded by PRDB01000001_1_1156.
- Glycerol-3-phosphate + CDP-1,2-diisoheptadecanoylglycerol <=> CMP + Diisoheptadecanoylphosphatidylglycerophosphate in the cytosol. isoheptadecanoyl-CDPdiacylglycerol:sn-glycerol-3-phosphate 3-phosphatidyltransferase (EC 2.7.8.5), encoded by PRDB01000002_1_453.
- H2O + Diisoheptadecanoylphosphatidylglycerophosphate => Phosphate + H+ + Diisoheptadecanoylphosphatidylglycerol in the cytosol. isoheptadecanoyl-Phosphatidylglycerophosphate phosphohydrolase (EC 3.1.3.27), encoded by PRDB01000010_1_62 or PRDB01000014_1_28 or PRDB01000021_1_41.
- CTP + 1,2-dianteisoheptadecanoyl-sn-glycerol 3-phosphate <=> PPi + H+ + CDP-1,2-dianteisoheptadecanoylglycerol in the cytosol. anteisoheptadecanoyl-phosphatidate cytidylyltransferase (EC 2.7.7.41), encoded by PRDB01000001_1_1156.
- Glycerol-3-phosphate + CDP-1,2-dianteisoheptadecanoylglycerol <=> CMP + Dianteisoheptadecanoylphosphatidylglycerophosphate in the cytosol. anteisoheptadecanoyl-CDPdiacylglycerol:sn-glycerol-3-phosphate 3-phosphatidyltransferase (EC 2.7.8.5), encoded by PRDB01000002_1_453.
- H2O + Dianteisoheptadecanoylphosphatidylglycerophosphate => Phosphate + H+ + Dianteisoheptadecanoylphosphatidylglycerol in the cytosol. anteisoheptadecanoyl-Phosphatidylglycerophosphate phosphohydrolase (EC 3.1.3.27), encoded by PRDB01000010_1_62 or PRDB01000014_1_28 or PRDB01000021_1_41.
- CTP + 1,2-diisotetradecanoyl-sn-glycerol 3-phosphate <=> PPi + H+ + CDP-1,2-diisotetradecanoylglycerol in the cytosol. isotetradecanoyl-phosphatidate cytidylyltransferase (EC 2.7.7.41), encoded by PRDB01000001_1_1156.
- Glycerol-3-phosphate + CDP-1,2-diisotetradecanoylglycerol <=> CMP + Diisotetradecanoylphosphatidylglycerophosphate in the cytosol. isotetradecanoyl-CDPdiacylglycerol:sn-glycerol-3-phosphate 3-phosphatidyltransferase (EC 2.7.8.5), encoded by PRDB01000002_1_453.
- H2O + Diisotetradecanoylphosphatidylglycerophosphate => Phosphate + H+ + Diisotetradecanoylphosphatidylglycerol in the cytosol. isotetradecanoyl-Phosphatidylglycerophosphate phosphohydrolase (EC 3.1.3.27), encoded by PRDB01000010_1_62 or PRDB01000014_1_28 or PRDB01000021_1_41.
- CTP + 1,2-diisopentadecanoyl-sn-glycerol 3-phosphate <=> PPi + H+ + CDP-1,2-diisopentadecanoylglycerol in the cytosol. isopentadecanoyl-phosphatidate cytidylyltransferase (EC 2.7.7.41), encoded by PRDB01000001_1_1156.
- Glycerol-3-phosphate + CDP-1,2-diisopentadecanoylglycerol <=> CMP + Diisopentadecanoylphosphatidylglycerophosphate in the cytosol. isopentadecanoyl-CDPdiacylglycerol:sn-glycerol-3-phosphate 3-phosphatidyltransferase (EC 2.7.8.5), encoded by PRDB01000002_1_453.
- H2O + Diisopentadecanoylphosphatidylglycerophosphate => Phosphate + H+ + Diisopentadecanoylphosphatidylglycerol in the cytosol. isopentadecanoyl-Phosphatidylglycerophosphate phosphohydrolase (EC 3.1.3.27), encoded by PRDB01000010_1_62 or PRDB01000014_1_28 or PRDB01000021_1_41.
- CTP + 1,2-dianteisopentadecanoyl-sn-glycerol 3-phosphate <=> PPi + H+ + CDP-1,2-dianteisopentadecanoylglycerol in the cytosol. anteisopentadecanoyl-phosphatidate cytidylyltransferase (EC 2.7.7.41), encoded by PRDB01000001_1_1156.
- Glycerol-3-phosphate + CDP-1,2-dianteisopentadecanoylglycerol <=> CMP + Dianteisopentadecanoylphosphatidylglycerophosphate in the cytosol. anteisopentadecanoyl-CDPdiacylglycerol:sn-glycerol-3-phosphate 3-phosphatidyltransferase (EC 2.7.8.5), encoded by PRDB01000002_1_453.
- H2O + Dianteisopentadecanoylphosphatidylglycerophosphate => Phosphate + H+ + Dianteisopentadecanoylphosphatidylglycerol in the cytosol. anteisopentadecanoyl-Phosphatidylglycerophosphate phosphohydrolase (EC 3.1.3.27), encoded by PRDB01000010_1_62 or PRDB01000014_1_28 or PRDB01000021_1_41.
- CTP + 1,2-diisohexadecanoyl-sn-glycerol 3-phosphate <=> PPi + H+ + CDP-1,2-diisohexadecanoylglycerol in the cytosol. isohexadecanoyl-phosphatidate cytidylyltransferase (EC 2.7.7.41), encoded by PRDB01000001_1_1156.
- Glycerol-3-phosphate + CDP-1,2-diisohexadecanoylglycerol <=> CMP + Diisohexadecanoylphosphatidylglycerophosphate in the cytosol. isohexadecanoyl-CDPdiacylglycerol:sn-glycerol-3-phosphate 3-phosphatidyltransferase (EC 2.7.8.5), encoded by PRDB01000002_1_453.
- H2O + Diisohexadecanoylphosphatidylglycerophosphate => Phosphate + H+ + Diisohexadecanoylphosphatidylglycerol in the cytosol. isohexadecanoyl-Phosphatidylglycerophosphate phosphohydrolase (EC 3.1.3.27), encoded by PRDB01000010_1_62 or PRDB01000014_1_28 or PRDB01000021_1_41.
- CTP + 2-O-(3’-hydroxy)geranyl-3-O-geranyl-sn-glycerol => PPi + CDP-2-O-(3’-hydroxy)geranyl-3-O-geranyl-sn-glycerol in the cytosol. CDP-2-O-(3'-hydroxy)geranyl-3-O-geranyl-sn-glycerol synthase (EC 2.7.7.41), encoded by PRDB01000001_1_1156.
- H2O + phosphatidylglycerolphosphate (1-oleoyl, 2-palmitoyl) => Phosphate + (2S)-2,3-dihydroxypropyl (2R)-2-(hexadecanoyloxy)-3-[(9Z)-octadec-9-enoyloxy]propyl phosphate in the cytosol. PGP phosphatase (EC 3.1.3.27), encoded by PRDB01000010_1_62 or PRDB01000014_1_28 or PRDB01000021_1_41.
- H2O + phosphatidylglycerolphosphate (1,2-di-stearoyl) => Phosphate + phosphatidylglycerol (dioctadecanoyl, n-C18:0) in the cytosol. phosphatidylglycerol phosphatase (EC 3.1.3.27), encoded by PRDB01000010_1_62 or PRDB01000014_1_28 or PRDB01000021_1_41.
- H2O + 1,2-dipalmitoyl-phosphatidylglycerol-phosphate => Phosphate + (2R)-2,3-bis(hexadecanoyloxy)propyl (2S)-2,3-dihydroxypropyl phosphate in the cytosol. phosphatidylglycerol phosphatase (EC 3.1.3.27), encoded by PRDB01000010_1_62 or PRDB01000014_1_28 or PRDB01000021_1_41.
- H2O + Phosphatidylglycerophosphate (dihexadec-9-enoyl, n-C16:1) => Phosphate + phosphatidylglycerol (dihexadec-9-enoyl, n-C16:1) in the cytosol. phosphatidylglycerol phosphatase (EC 3.1.3.27), encoded by PRDB01000010_1_62 or PRDB01000014_1_28 or PRDB01000021_1_41.